Pathway: Mismatch repair - Rickettsia amblyommatis GAT-30V
KEGG pathway ram03430
Organism: Rickettsia amblyommatis GAT-30V (Prokaryotes > Bacteria > Alphaproteobacteria > Rickettsia)
The steps and any description are KEGG's general ones. This genome's genes are matched to them by orthology.
Class: Genetic Information Processing > Replication and repair

[Genes]
ligA (MCE_07070): DNA ligase (NAD+) [K01972; EC 6.5.1.2]
dnaE (MCE_07640): DNA polymerase III subunit alpha [K02337; EC 2.7.7.7]
MCE_03800: DNA polymerase III subunit beta [K02338; EC 2.7.7.7]
MCE_00345: DNA polymerase III subunit chi [K02339; EC 2.7.7.7]
holA (MCE_01890): DNA polymerase III subunit delta [K02340; EC 2.7.7.7]
MCE_01735: DNA polymerase III subunit delta' [K02341; EC 2.7.7.7]
MCE_00275: DNA polymerase III subunit gamma/tau [K02343; EC 2.7.7.7]
MCE_00055: single-strand DNA-binding protein [K03111]
MCE_02810: DNA mismatch repair protein MutS [K03555]
mutL (MCE_00420): DNA mismatch repair protein MutL [K03572]
xseA (MCE_06690): exodeoxyribonuclease VII large subunit [K03601; EC 3.1.11.6]
MCE_03230: exodeoxyribonuclease VII small subunit [K03602; EC 3.1.11.6]
MCE_04030: ATP-dependent DNA helicase UvrD/PcrA/SRS2 [K03657; EC 5.6.2.4]
MCE_05820: DNA adenine methylase [K06223; EC 2.1.1.72]
MCE_04455: single-stranded-DNA-specific exonuclease [K07462; EC 3.1.-.-]
